Transport in Lactiplantibacillus plantarum WCFS1
Subsystem of LPL_MD1 (Devlin-Moyer/macaw), a genome-scale metabolic model of Lactiplantibacillus plantarum WCFS1. It holds 36 reactions and 50 genes.

reaction | equation | compartment | EC | gene rule | PMID
GLYCt: Glycerol transport via channel | Glycerol [extracellular space] → Glycerol [cytosol] | several | - | lp_0372 or unknown gene or lp_3436 | -
GLCpts: D-glucose transport via PEP:Pyr PTS | Phosphoenolpyruvate [cytosol] + D-Glucose [extracellular space] → D-Glucose 6-phosphate [cytosol] + Pyruvate [cytosol] | several | - | lp_1274 and (lp_0575 or lp_0576 or lp_0577) and lp_1273 | -
ACGALpts: N acetylgalactosamine PTS | N Acetyl D galactosamine [extracellular space] + Phosphoenolpyruvate [cytosol] → Pyruvate [cytosol] + N Acetyl D galactosamine 6 phosphate C8H16NO9P [cytosol] | several | - | lp_1274 and lp_1273 | -
ILEt2r: L isoleucine reversible transport via proton symport | L-Isoleucine [extracellular space] + H+ [extracellular space] ⇌ H+ [cytosol] + L-Isoleucine [cytosol] | several | - | lp_2213 | -
MNLpts: Mannitol transport via PEP:Pyr PTS | D-Mannitol [extracellular space] + Phosphoenolpyruvate [cytosol] → Pyruvate [cytosol] + D-Mannitol 1-phosphate [cytosol] | several | - | lp_1274 and lp_0230 and lp_0232 and lp_1273 | -
ACGApts: N-Acetyl-D-glucosamine transport via PEP:Pyr PTS | N-Acetyl-D-glucosamine [extracellular space] + Phosphoenolpyruvate [cytosol] → Pyruvate [cytosol] + N-Acetyl-D-glucosamine 6-phosphate [cytosol] | several | - | (lp_1274 and lp_1273) or (lp_1274 and lp_1273) | -
PIabc: Phosphate transport via ABC system | ATP [cytosol] + H2O [cytosol] + Phosphate [extracellular space] → ADP [cytosol] + 2 Phosphate [cytosol] + H+ [cytosol] | several | 3.6.3.27 | lp_0733 and unknown gene and lp_0747 and lp_0750 and lp_0749 and lp_0748 | -
GLYt2r: Glycine reversible transport via proton symport | Glycine [extracellular space] + H+ [extracellular space] ⇌ Glycine [cytosol] + H+ [cytosol] | several | - | unknown gene or lp_3339 | -
XANt2: Xanthine transport in via proton symport | Xanthine [extracellular space] + H+ [extracellular space] → Xanthine [cytosol] + H+ [cytosol] | several | - | lp_2710 | -
LYSt2r: L lysine reversible transport via proton symport | L-Lysine [extracellular space] + H+ [extracellular space] ⇌ L-Lysine [cytosol] + H+ [cytosol] | several | - | unknown gene or lp_1008 | -
VALt2r: L valine reversible transport via proton symport | L-Valine [extracellular space] + H+ [extracellular space] ⇌ L-Valine [cytosol] + H+ [cytosol] | several | - | lp_2213 | -
LEUt2r: L leucine reversible transport via proton symport | L-Leucine [extracellular space] + H+ [extracellular space] ⇌ L-Leucine [cytosol] + H+ [cytosol] | several | - | lp_2213 | -
GUAt2r: Guanine reversible transport via proton symport | Guanine [extracellular space] + H+ [extracellular space] → Guanine [cytosol] + H+ [cytosol] | several | - | lp_2712 | -
NH4t: Ammonia reversible transport | Ammonium [extracellular space] ⇌ Ammonium [cytosol] | several | - | lp_0349 | -
MANpts: D-mannose transport via PEP:Pyr PTS | D-Mannose [extracellular space] + Phosphoenolpyruvate [cytosol] → D-Mannose 6-phosphate [cytosol] + Pyruvate [cytosol] | several | - | lp_1274 and (lp_0575 or lp_0576 or lp_0577) and lp_1273 | -
GLNabc: L-glutamine transport via ABC system | L-Glutamine [extracellular space] + ATP [cytosol] + H2O [cytosol] → ADP [cytosol] + Phosphate [cytosol] + L-Glutamine [cytosol] + H+ [cytosol] | several | 3.6.3.21 | lp_0802 and lp_0803 | -
GLUabc: L-glutamate transport via ABC system | L-Glutamate [extracellular space] + ATP [cytosol] + H2O [cytosol] → ADP [cytosol] + Phosphate [cytosol] + L-Glutamate [cytosol] + H+ [cytosol] | several | 3.6.3.21 | lp_3210 and lp_2110 | -
SBTpts: D-sorbitol transport via PEP:Pyr PTS | D-Sorbitol [extracellular space] + Phosphoenolpyruvate [cytosol] → D-Sorbitol 6-phosphate [cytosol] + Pyruvate [cytosol] | several | - | lp_1274 and lp_1273 | -
GLCNt2r: D gluconate transport via proton symport | D Gluconate [extracellular space] + H+ [extracellular space] ⇌ D Gluconate [cytosol] + H+ [cytosol] | several | - | lp_1249 | -
MNabc: Manganese transport via ABC system | ATP [cytosol] + H2O [cytosol] + Manganese [extracellular space] → ADP [cytosol] + Manganese [cytosol] + Phosphate [cytosol] + H+ [cytosol] | several | 3.6.3.35 | lp_1095 and lp_1096 and lp_1097 | -
CELBpts: Cellobiose transport via PEPPyr PTS | Cellobiose [extracellular space] + Phosphoenolpyruvate [cytosol] → Pyruvate [cytosol] + 6-Phospho-beta-D-glucosyl-(1,4)-D-glucose [cytosol] | several | - | (lp_3009 and lp_2780 and lp_3010 and lp_1274 and lp_1273) or (lp_1274 and lp_1273) | -
HXANt2r: Hypoxanthine reversible transport via proton symport | Hypoxanthine [extracellular space] + H+ [extracellular space] → Hypoxanthine [cytosol] + H+ [cytosol] | several | - | lp_2712 | -
PTRCabc: Putrescine transport via ABC system | ATP [cytosol] + H2O [cytosol] + Putrescine [extracellular space] → ADP [cytosol] + Putrescine [cytosol] + Phosphate [cytosol] + H+ [cytosol] | several | 3.6.3.31 | unknown gene and lp_0318 and lp_0315 and lp_0316 | -
RIBabc: D-ribose transport via ABC system | ATP [cytosol] + H2O [cytosol] + D-Ribose [extracellular space] → ADP [cytosol] + H+ [cytosol] + Phosphate [cytosol] + D-Ribose [cytosol] | several | 3.6.3.17 | lp_3661 and unknown gene | -
SUCpts: Sucrose transport via PEP:Pyr PTS | Sucrose [extracellular space] + Phosphoenolpyruvate [cytosol] → Pyruvate [cytosol] + Sucrose 6-phosphate [cytosol] | several | - | (lp_1274 and lp_1273) or (lp_1274 and lp_3522 and lp_1273) | -
GALt2: D galactose transport in via proton symport | D-Galactose [extracellular space] + H+ [extracellular space] → H+ [cytosol] + D-Galactose [cytosol] | several | - | lp_3468 | -
GLYBabc: Glycine betaine transport via ABC system | ATP [cytosol] + Glycine betaine [extracellular space] + H2O [cytosol] → ADP [cytosol] + Phosphate [cytosol] + Glycine betaine [cytosol] + H+ [cytosol] | several | - | (unknown gene and lp_0368) or (unknown gene and lp_1607) | -
FE2abc: Iron (II) transport via ABC system | Fe2+ [extracellular space] + ATP [cytosol] + H2O [cytosol] → ADP [cytosol] + Fe2+ [cytosol] + Phosphate [cytosol] + H+ [cytosol] | several | - | lp_1466 | -
CHLabc: Choline transport via ABC system | ATP [cytosol] + Choline [extracellular space] + H2O [cytosol] → ADP [cytosol] + Phosphate [cytosol] + H+ [cytosol] + Choline [cytosol] | several | - | unknown gene and lp_0368 | -
AEPabc: 2 Aminoethyl phosphonate AEP transport via ABC system | 2 Aminoethyl phosphonate [extracellular space] + ATP [cytosol] + H2O [cytosol] → ADP [cytosol] + Phosphate [cytosol] + 2 Aminoethyl phosphonate [cytosol] + H+ [cytosol] | several | - | (unknown gene and lp_0713 and lp_0714) or (unknown gene and lp_0714) | -
FRUpts: D-fructose transport via PEP:Pyr PTS | D-Fructose [extracellular space] + Phosphoenolpyruvate [cytosol] → D-Fructose 1-phosphate [cytosol] + Pyruvate [cytosol] | several | - | (lp_1274 and lp_2097 and lp_1273) or (lp_1274 and (lp_0575 or lp_0576 or lp_0577) and lp_1273) | -
PROabc: L-proline transport via ABC system | ATP [cytosol] + H2O [cytosol] + L-Proline [extracellular space] → ADP [cytosol] + H+ [cytosol] + Phosphate [cytosol] + L-Proline [cytosol] | several | - | unknown gene and lp_1607 | -
METDabc: D-methionine transport via ABC system | ATP [cytosol] + D-Methionine [extracellular space] + H2O [cytosol] → ADP [cytosol] + D-Methionine [cytosol] + Phosphate [cytosol] + H+ [cytosol] | several | - | (lp_1744 and unknown gene and lp_1745) or (lp_1744 and unknown gene and lp_1745) or (lp_1744 and unknown gene and lp_1745) or (lp_1744 and lp_1746 and lp_1745) | -
FE3abc: Iron (III) transport via ABC system | Iron (Fe3+) [extracellular space] + ATP [cytosol] + H2O [cytosol] → ADP [cytosol] + Iron (Fe3+) [cytosol] + Phosphate [cytosol] + H+ [cytosol] | several | 3.6.3.30 | unknown gene and lp_3103 and lp_3104 and lp_3106 | -
DSERt2: D-serine transport via proton symport | D-Serine [extracellular space] + H+ [extracellular space] ⇌ D-Serine [cytosol] + H+ [cytosol] | several | - | unknown gene or lp_3339 | -
TREpts: Trehalose transport via PEP:Pyr PTS | Trehalose [extracellular space] + Phosphoenolpyruvate [cytosol] → Pyruvate [cytosol] + Alpha,alpha'-Trehalose 6-phosphate [cytosol] | several | 2.7.1.69 | lp_1274 and lp_0264 and lp_1273 | -

Genes: lp_0372, lp_3436, lp_1274, lp_0575, lp_0576, lp_0577, lp_1273, lp_2213, lp_0230, lp_0232, lp_0733, lp_0747, lp_0750, lp_0749, lp_0748, lp_3339, lp_2710, lp_1008, lp_2712, lp_0349, lp_0802, lp_0803, lp_3210, lp_2110, lp_1249, lp_1095, lp_1096, lp_1097, lp_3009, lp_2780, lp_3010, lp_0318, lp_0315, lp_0316, lp_3661, lp_3522, lp_3468, lp_0368, lp_1607, lp_1466, lp_0713, lp_0714, lp_2097, lp_1744, lp_1745, lp_1746, lp_3103, lp_3104, lp_3106, lp_0264